One subsystem of Bacteroides thetaiotaomicron 7330 (maitevs/proyecto_redes), a genome-scale metabolic model of Bacteroides thetaiotaomicron: 4 reactions and 3 genes.
The model file names no subsystems; reactions are grouped by the subsystem or pathway that their identifiers have in BiGG, VMH, KEGG or MetaCyc, so a group may be only a fragment of its pathway.

1. Glutamine synthetase (uaaAgld), EC 6.3.1.2
   ATP-energy + Ammonium + Undecaprenyl-diphospho-N-acetylmuramoyl-(N-acetylglucosamine)-L-alanyl-D-glutamyl-L-lysyl-D-alanyl-D-alanine -> ADP + H+ + phosphate + Undecaprenyl-diphospho-N-acetylmuramoyl-(N-acetylglucosamine)-L-alanyl-D-glutaminyl-L-lysyl-D-alanyl-D-alanine  (cytosol)
   Genes: Bacteroides_thetaiotaomicron_7330___RAST_CDS_2488

2. Phospho-N-acetylmuramoyl-pentapeptide-transferase (gamma-glutamate), EC 2.7.8.13
   Undecaprenyl phosphate + UDP-N-acetylmuramoyl-L-alanyl-gamma-D-glutamyl-L-lysyl-D-alanyl-D-alanine -> Undecaprenyl-diphospho-N-acetylmuramoyl-L-alanyl-gamma-D-glutamyl-L-lysyl-D-alanyl-D-alanine + UMP  (cytosol)
   Genes: Bacteroides_thetaiotaomicron_7330___RAST_CDS_4988

3. UDP-N-acetylglucosamine-N-acetylmuramyl-(pentapeptide)pyrophosphoryl-undecaprenol N-acetylglucosamine transferase, EC 2.4.1.227
   UDP-N-acetyl-alpha-D-glucosamine(2-) + Undecaprenyl-diphospho-N-acetylmuramoyl-L-alanyl-gamma-D-glutamyl-L-lysyl-D-alanyl-D-alanine -> H+ + Undecaprenyl-diphospho-N-acetylmuramoyl-(N-acetylglucosamine)-L-alanyl-gamma-D-glutamyl-L-lysyl-D-alanyl-D-alanine + UDP  (cytosol)
   Genes: Bacteroides_thetaiotaomicron_7330___RAST_CDS_4992

4. Glutamine synthetase (uaaGgla), EC 6.3.1.2, 6.3.5.-
   ATP-energy + Ammonium + Undecaprenyl-diphospho-N-acetylmuramoyl-(N-acetylglucosamine)-L-alanyl-gamma-D-glutamyl-L-lysyl-D-alanyl-D-alanine -> ADP + H+ + phosphate + Undecaprenyl-diphospho-N-acetylmuramoyl-(N-acetylglucosamine)-L-alanyl-D-isoglutaminyl-L-lysyl-D-alanyl-D-alanine  (cytosol)
   Genes: Bacteroides_thetaiotaomicron_7330___RAST_CDS_2488

Subsystem: Peptidoglycan Metabolism